Cytosolic fatty acid synthesis in Saccharomyces cerevisiae S288C
Subsystem of S. cerevisiae genome-scale model (karinsasaki/metabolic-networks-modelling), a genome-scale metabolic model of Saccharomyces cerevisiae S288C. It holds 14 reactions and 4 genes.

- (R)-3-hydroxypalmitoyl-[acp]_C16H31O2SR ⇌ hexadecenoyl-[acp]_C16H29OSR in the cytosol. 3-hydroxyacyl-[acyl-carrier-protein] dehydrase (EC 4.2.1.61), encoded by FAS1.
- acetyl-CoA_C23H38N7O17P3S + ATP_C10H16N5O13P3 + CO2_CO2 ⇌ ADP_C10H15N5O10P2 + malonyl-CoA_C24H38N7O19P3S + phosphate_H3O4P in the cytosol. Acetyl-CoA carboxylase (EC 6.4.1.2), encoded by ACC1.
- acyl-carrier protein_HSR + malonyl-CoA_C24H38N7O19P3S ⇌ coenzyme A_C21H36N7O16P3S + malonyl-[acp]_C3H3O3SR in the cytosol. [Acyl-carrier-protein] malonyltransferase (EC 2.3.1.39), encoded by FAS1.
- acetyl-CoA_C23H38N7O17P3S + acyl-carrier protein_HSR ⇌ acyl-[acp]_C3H4OSR2 + coenzyme A_C21H36N7O16P3S in the cytosol. [Acyl-carrier-protein] acetyltransferase (EC 2.3.1.38), encoded by FAS1.
- acyl-[acp]_C3H4OSR2 + 4 malonyl-[acp]_C3H3O3SR + 8 NADPH_C21H30N7O17P3 → 4 acyl-carrier protein_HSR + 4 CO2_CO2 + decanoyl-[acp]_C10H19OSR + 8 NADP(+)_C21H28N7O17P3 in the cytosol. Grouped fatty acid synthesis, cytosolic, encoded by ACB1 and ACC1 and FAS1 and FAS2.
- acyl-[acp]_C3H4OSR2 + 5 malonyl-[acp]_C3H3O3SR + 10 NADPH_C21H30N7O17P3 → 5 acyl-carrier protein_HSR + 5 CO2_CO2 + dodecanoyl-[acp]_C12H23OSR + 10 NADP(+)_C21H28N7O17P3 in the cytosol. Grouped fatty acid synthesis, cytosolic, encoded by ACB1 and ACC1 and FAS1 and FAS2.
- acyl-[acp]_C3H4OSR2 + 6 malonyl-[acp]_C3H3O3SR + 12 NADPH_C21H30N7O17P3 → 6 acyl-carrier protein_HSR + 6 CO2_CO2 + myristoyl-[acp]_C14H27OSR + 12 NADP(+)_C21H28N7O17P3 in the cytosol. Grouped fatty acid synthesis, cytosolic, encoded by ACB1 and ACC1 and FAS1 and FAS2.
- acyl-[acp]_C3H4OSR2 + 6 malonyl-[acp]_C3H3O3SR + 11 NADPH_C21H30N7O17P3 → 6 acyl-carrier protein_HSR + 6 CO2_CO2 + 11 NADP(+)_C21H28N7O17P3 + tetradecenoyl-[acp] in the cytosol. Grouped fatty acid synthesis, cytosolic, encoded by ACB1 and ACC1 and FAS1 and FAS2.
- acyl-[acp]_C3H4OSR2 + 7 malonyl-[acp]_C3H3O3SR + 14 NADPH_C21H30N7O17P3 → 7 acyl-carrier protein_HSR + 7 CO2_CO2 + hexadecanoyl-[acp]_C16H31OSR + 14 NADP(+)_C21H28N7O17P3 in the cytosol. Grouped fatty acid synthesis, cytosolic, encoded by ACB1 and ACC1 and FAS1 and FAS2.
- acyl-[acp]_C3H4OSR2 + 7 malonyl-[acp]_C3H3O3SR + 13 NADPH_C21H30N7O17P3 → 7 acyl-carrier protein_HSR + 7 CO2_CO2 + 13 NADP(+)_C21H28N7O17P3 + palmitoyl-[acp]_C16H31OSR in the cytosol. Grouped fatty acid synthesis, cytosolic, encoded by ACB1 and ACC1 and FAS1 and FAS2.
- acyl-[acp]_C3H4OSR2 + 8 malonyl-[acp]_C3H3O3SR + 16 NADPH_C21H30N7O17P3 → 8 acyl-carrier protein_HSR + 8 CO2_CO2 + 16 NADP(+)_C21H28N7O17P3 + stearoyl-[acp]_C18H35OSR in the cytosol. Grouped fatty acid synthesis, cytosolic, encoded by ACB1 and ACC1 and FAS1 and FAS2.
- acyl-[acp]_C3H4OSR2 + 8 malonyl-[acp]_C3H3O3SR + 15 NADPH_C21H30N7O17P3 → 8 acyl-carrier protein_HSR + 8 CO2_CO2 + 15 NADP(+)_C21H28N7O17P3 + oleoyl-[acp]_C18H33OSR in the cytosol. Grouped fatty acid synthesis, cytosolic, encoded by ACB1 and ACC1 and FAS1 and FAS2.
- acyl-[acp]_C3H4OSR2 + 8 malonyl-[acp]_C3H3O3SR + 14 NADPH_C21H30N7O17P3 → 8 acyl-carrier protein_HSR + 8 CO2_CO2 + alpha-linolenoyl-[acp]_C18H29OSR + 14 NADP(+)_C21H28N7O17P3 in the cytosol. Grouped fatty acid synthesis, cytosolic, encoded by ACB1 and ACC1 and FAS1 and FAS2.
- acyl-[acp]_C3H4OSR2 + NAD(+)_C21H27N7O14P2 ⇌ trans-2,3-Dehydroacyl-[acp]_C3H2OSR2 + NADH_C21H29N7O14P2 in the cytosol. Enoyl-[acyl-carrier-protein] reductase [NADH] (EC 1.3.1.9), encoded by FAS1.